AGORA2 Escherichia coli O104 H4 str 11 4632 C3: Glyoxylate and dicarboxylate metabolism
Organism: Escherichia coli O104 H4 str 11 4632 C3
20 reactions and 41 genes.

- 2-Hydroxy-3-oxoadipate + CO2 ⇌ 2-Oxoglutarate + glyoxylate + H+ in the cytosol. 2-Hydroxy-3-oxoadipate glyoxylate-lyase (carboxylating), encoded by EUMG_RS20880.
- 2 glyoxylate + H+ → 2-Hydroxy-3-oxopropanoate + CO2 in the cytosol. glyoxalate carboligase (EC 4.1.1.47), encoded by WP_001096878.1 or EUMG_RS06820.
- 3-hydroxypyruvate ⇌ 2-Hydroxy-3-oxopropanoate in the cytosol. hydroxypyruvate isomerase (EC 5.3.1.22), encoded by EUMG_RS18595 or WP_000943556.1 or EUMG_RS06815.
- 2-Hydroxy-3-oxopropanoate + H+ + NADH → D-glycerate + NAD+ in the cytosol. tartronate semialdehyde reductase irreversible, encoded by (EUMG_RS16220 or WP_000765839.1 or EUMG_RS06810 or WP_001303675.1) or (WP_001303675.1 or WP_000765839.1 or EUMG_RS16220 or EUMG_RS06810).
- ATP + D-glycerate → D-Glycerate 2-phosphate + ADP + H+ in the cytosol. Glycerate Kinase (EC 2.7.1.165, 2.7.1.31), encoded by WP_000789751.1 or EUMG_RS24550 or EUMG_RS20040.
- 2-Hydroxy-3-oxopropanoate + H+ + NADPH ⇌ D-glycerate + NADP+ in the cytosol. tartronate semialdehyde reductase, NADP (EC 1.1.1.60), encoded by (EUMG_RS06810 or WP_000765839.1 or EUMG_RS16220 or WP_001303675.1) or (WP_001303675.1 or WP_000765839.1 or EUMG_RS06810 or EUMG_RS16220).
- glyoxylate + H2O + NAD+ → 2 H+ + NADH + oxalate(2-) in the cytosol. Glyoxylate Oxidase, encoded by WP_000183978.1 or WP_000115944.1 or WP_001075711.1 or WP_000153502.1.
- CoA + H+ + L-malate ⇌ Acetyl-CoA + glyoxylate + H2O in the cytosol. Glyoxylate synthase, reversible (EC 2.3.3.9), encoded by 1068619.3.1702_45.peg or 1068619.3.2842_44.peg.
- Formate + NAD+ → CO2 + NADH in the cytosol. Formate Dehydrogenase (EC 1.2.1.2), encoded by EUMG_RS01225 or (EUMG_RS01235 or EUMG_RS01240) or EUMG_RS01230 or EUMG_RS01100 or (EUMG_RS12020 or EUMG_RS12025) or EUMG_RS12035 or EUMG_RS12030 or EUMG_RS12015.
- glycolaldehyde + H2O + NAD+ ⇌ glycolate + 2 H+ + NADH in the cytosol. Glycolaldehyde dehydrogenase (EC 1.2.1.21), encoded by EUMG_RS01510.
- glycolate + O2 → glyoxylate + Hydrogen peroxide in the cytosol. Glycolate oxidase (EC 1.1.3.15), encoded by WP_000026117.1 or (unknown gene and EUMG_RS16935).
- glycolate + Ubiquinone-8 → glyoxylate + Ubiquinol-8 in the cytosol. Glycolate oxidase (EC 1.1.3.15), encoded by EUMG_RS16940 and EUMG_RS16935 and EUMG_RS16945.
- glycolate + Menaquinone 8 → glyoxylate + Menaquinol 8 in the cytosol. Glycolate oxidase (EC 1.1.3.15), encoded by EUMG_RS16945 and EUMG_RS16935 and EUMG_RS16940.
- 2-Demethylmenaquinone 8 + glycolate → 2-Demethylmenaquinol 8 + glyoxylate in the cytosol. Glycolate oxidase (EC 1.1.3.15), encoded by EUMG_RS16940 and EUMG_RS16945 and EUMG_RS16935.
- H+ + (S)-lactaldehyde + NADH ⇌ (S)-propane-1,2-diol + NAD+ in the cytosol. lacaldehyde reductase (S-propane-1,2-diol forming) (EC 1.1.1.77), encoded by (EUMG_RS18275 or WP_000013588.1) or (WP_000013588.1 or EUMG_RS18275).
- 2-phosphonatoglycolate(3-) + H2O → glycolate + phosphate in the cytosol. Phosphoglycolate Phosphatase (EC 3.1.3.18), encoded by EUMG_RS15020 or WP_000032688.1.
- H+ + L-tartrate → CO2 + D-glycerate in the cytosol. (R,R)-tartrate carboxy-lyase (D-glycerate-forming), irreversible, encoded by EUMG_RS23470 and EUMG_RS23470.
- L-tartrate → H2O + Oxaloacetate in the cytosol. L(+)-tartrate dehydratase (EC 4.2.1.32), encoded by EUMG_RS16525 or EUMG_RS16530.
- NAD+ + L-tartrate ⇌ H+ + NADH + Oxaloglycolate in the cytosol. tartrate dehydrogenase (EC 1.1.1.93), encoded by (EUMG_RS23470 and EUMG_RS23470) or EUMG_RS23470.
- NAD+ + meso-Tartrate ⇌ H+ + NADH + Oxaloglycolate in the cytosol. meso-Tartaric acid:NAD+ oxidoreductase (EC 1.1.1.93), encoded by (EUMG_RS23470 and EUMG_RS23470) or EUMG_RS23470.